EMBL GEMs Salmonella enterica subsp enterica serovar Typhimurium str LT2: Alternate Carbon Metabolism
Organism: Salmonella enterica subsp enterica serovar Typhimurium str LT2
167 reactions and 173 genes.
The model file names no subsystems; reactions are grouped by the subsystem or pathway that their identifiers have in BiGG, VMH, KEGG or MetaCyc, so a group may be only a fragment of its pathway.

reaction | equation | compartment | EC | gene rule | PMID
S-Propane-1,2-diol facilitated transport | (S)-Propane-1,2-diol [extracellular space] ⇌ (S)-Propane-1,2-diol [cytosol] | several | - | NP_460982.1 | -
Lacaldehyde reductase (S-propane-1,2-diol forming) | H+ + L-Lactaldehyde + NADH ⇌ (S)-Propane-1,2-diol + NAD+ | cytosol | 1.1.1.77 | NP_461893.1 | -
Propanediol dehydratase | (S)-Propane-1,2-diol → H2O + Propanal | cytosol | 4.2.1.28 | NP_460985.1 and NP_460986.1 and NP_460987.1 | -
Aldehyde dehydrogenase (propanal, NADP) | H2O + NADP+ + Propanal → 2 H+ + NADPH + Propionate (n-C3:0) | cytosol | - | NP_462580.1 | -
Acetate-CoA ligase (ADP-forming) | ATP + CoA + Propionate (n-C3:0) → ADP + Phosphate + Propanoyl-CoA | cytosol | 6.2.1.13 | NP_459366.1 or NP_463140.1 | -
2-methylcitrate synthase | H2O + Oxaloacetate + Propanoyl-CoA → 2-Methylcitrate + CoA + H+ | cytosol | 2.3.3.5 | NP_459364.1 | -
2-methylcitrate dehydratase | 2-Methylcitrate → Cis-2-Methylaconitate + H2O | cytosol | 4.2.1.79 | NP_459365.1 | -
2-methylisocitrate dehydratase | Cis-2-Methylaconitate + H2O ⇌ Methylisocitrate | cytosol | 4.2.1.99 | NP_459163.1 or NP_460671.1 | -
Methylisocitrate lyase | Methylisocitrate ⇌ Pyruvate + Succinate | cytosol | 4.1.3.30 | NP_459363.1 | -
2-dehydro-3-deoxy-6-phosphogalactonate aldolase | 2-Dehydro-3-deoxy-D-galactonate 6-phosphate ⇌ Glyceraldehyde 3-phosphate + Pyruvate | cytosol | 4.1.2.55 | - | -
Tagatose-bisphosphate aldolase | D-Tagatose 1,6-biphosphate ⇌ Dihydroxyacetone phosphate + Glyceraldehyde 3-phosphate | cytosol | 4.1.2.40 | NP_462902.1 or (NP_462166.1 and NP_462170.1) | -
L-fuculose 1-phosphate aldolase | L-Fuculose 1-phosphate ⇌ Dihydroxyacetone phosphate + L-Lactaldehyde | cytosol | 4.1.2.17 | NP_461837.1 or NP_461894.1 | -
Glycerol-3-phosphate dehydrogenase (NADP) | Glycerol 3-phosphate + NADP+ ⇌ Dihydroxyacetone phosphate + H+ + NADPH | cytosol | 1.1.1.94 | NP_462600.1 | -
Rhamnulose-1-phosphate aldolase | L-Rhamnulose 1-phosphate ⇌ Dihydroxyacetone phosphate + L-Lactaldehyde | cytosol | 4.1.2.19 | NP_462926.1 | -
Lactaldehyde dehydrogenase | H2O + L-Lactaldehyde + NAD+ → 2 H+ + L-Lactate + NADH | cytosol | 1.2.1.22 | NP_460708.1 or NP_462580.1 | -
Propanoyl-CoA: succinate CoA-transferase | Propanoyl-CoA + Succinate → Propionate (n-C3:0) + Succinyl-CoA | cytosol | 2.8.3.1 | NP_462033.1 | -
Propionate kinase | ADP + Propanoyl phosphate ⇌ ATP + Propionate (n-C3:0) | cytosol | 2.7.2.15 | NP_461002.1 or NP_462156.1 | -
Methylmalonyl-CoA mutase | Succinyl-CoA → (R)-Methylmalonyl-CoA | cytosol | 5.4.99.2 | NP_462248.1 | -
Methylmalonyl-CoA epimerase | (R)-Methylmalonyl-CoA ⇌ (S)-Methylmalonyl-CoA | cytosol | 5.1.99.1 | - | -
Methylmalonyl-CoA decarboxylase | H+ + (S)-Methylmalonyl-CoA → CO2 + Propanoyl-CoA | cytosol | 4.1.1.9 | - | -
Phosphate acetyltransferase | Phosphate + Propanoyl-CoA → CoA + Propanoyl phosphate | cytosol | 2.3.1.8 | NP_461280.1 | -
2-dehydro-D-gluconate reductase (NADH) | H+ + NADH + 2-Dehydro-D-gluconate → D-Gluconate + NAD+ | cytosol | - | NP_462547.1 | -
5-dehydro-D-gluconate reductase | 5-Dehydro-D-gluconate + H+ + NADPH ⇌ D-Gluconate + NADP+ | cytosol | 1.1.1.69 | NP_463343.1 | -
Gluconokinase | ATP + D-Gluconate → 6-Phospho-D-gluconate + ADP + H+ | cytosol | 2.7.1.12 | NP_462443.1 or NP_463345.1 | -
2-dehydro-D-gluconate reductase (NADPH) | H+ + NADPH + 2-Dehydro-D-gluconate → D-Gluconate + NADP+ | cytosol | 1.1.1.215 | NP_462547.1 | -
2hh24dd hydratase | H2O + 2-Hydroxyhepta-2-4-dienedioate → 2,4-Dihydroxyhept-2-enedioate | cytosol | - | NP_460078.1 or NP_461087.1 | -
2,4-dihydroxyhept-2-ene-1,7-dioic acid aldolase | 2,4-Dihydroxyhept-2-enedioate → Pyruvate + Succinic semialdehyde | cytosol | 4.1.2.52 | NP_460079.1 or (NP_459368.1 and NP_461088.1) or (NP_460079.1 and NP_461231.1) | -
3-hydroxycinnamate hydroxylase | 3-hydroxycinnamic acid + H+ + NADH + O2 → 2,3-dihydroxicinnamic acid + H2O + NAD+ | cytosol | 1.14.13.127 | NP_460506.1 | -
2,3-dihydroxycinnamate 1,2-dioxygenase | 2,3-dihydroxicinnamic acid + O2 → H+ + 2-hydroxy-6-ketononatrienedioate | cytosol | 1.13.11.16 | - | -
2-hydroxy-6-ketononotrienedioate hydrolase | H2O + 2-hydroxy-6-ketononatrienedioate → Fumarate + H+ + 2-Oxopent-4-enoate | cytosol | 3.7.1.14 | NP_459327.1 | -
2-oxopent-4-enoate hydratase | H2O + 2-Oxopent-4-enoate → 4-Hydroxy-2-oxopentanoate | cytosol | 4.2.1.80 | NP_460078.1 | -
4-hydroxy-2-oxopentanoate aldolase | 4-Hydroxy-2-oxopentanoate → Acetaldehyde + Pyruvate | cytosol | 4.1.3.39 | - | -
Aldehyde dehydrogenase (acetaldehyde, NAD) | Acetaldehyde + H2O + NAD+ → Acetate + 2 H+ + NADH | cytosol | 1.2.1.5 | NP_462580.1 | -
Aldehyde dehydrogenase (acetaldehyde, NADP) | Acetaldehyde + H2O + NADP+ → Acetate + 2 H+ + NADPH | cytosol | 1.2.1.5 | NP_462580.1 | -
Arabinose-5-phosphate isomerase | D-Ribulose 5-phosphate ⇌ D-Arabinose 5-phosphate | cytosol | 5.3.1.13 | NP_461759.3 or NP_462225.1 | -
Alpha-amylase | 1,4-alpha-D-glucan → Maltohexaose | cytosol | - | NP_460916.1 | -
Amylomaltase (maltohexaose) | Maltose + Maltohexaose → D-Glucose + Maltoheptaose | cytosol | 2.4.1.25 | NP_462416.1 | -
Xylose isomerase | D-Glucose ⇌ D-Fructose | cytosol | 5.3.1.5 | NP_462561.1 | -
Hexokinase (D-fructose:ATP) | ATP + D-Fructose → ADP + D-Fructose 6-phosphate + H+ | cytosol | 2.7.1.4 | NP_459388.1 or NP_462164.1 or NP_462947.1 | -
D-fructose 6-phosphate phosphatase | D-Fructose 6-phosphate + H2O → D-Fructose + Phosphate | cytosol | - | NP_459819.1 | -
Mannitol-1-phosphate 5-dehydrogenase | D-Mannitol 1-phosphate + NAD+ ⇌ D-Fructose 6-phosphate + H+ + NADH | cytosol | 1.1.1.17 | NP_462586.1 | -
Mannose-6-phosphate isomerase | D-Mannose 6-phosphate ⇌ D-Fructose 6-phosphate | cytosol | 5.3.1.8 | NP_460428.1 | -
Sorbitol-6-phosphate dehydrogenase | NAD+ + D-Sorbitol 6-phosphate ⇌ D-Fructose 6-phosphate + H+ + NADH | cytosol | 1.1.1.140 | NP_461756.1 | -
Maltodextrin glucosidase (maltoheptaose) | H2O + Maltoheptaose → D-Glucose + Maltohexaose | cytosol | 3.2.1.20 | NP_459046.1 or NP_459396.1 | -
Maltodextrin glucosidase (maltohexaose) | H2O + Maltohexaose → D-Glucose + Maltopentaose | cytosol | 3.2.1.20 | NP_459046.1 or NP_459396.1 | -
Amylomaltase (maltopentaose) | Maltose + Maltopentaose → D-Glucose + Maltohexaose | cytosol | 2.4.1.25 | NP_462416.1 | -
Maltodextrin phosphorylase (maltohexaose) | Maltohexaose + Phosphate ⇌ D-Glucose 1-phosphate + Maltopentaose | cytosol | 2.4.1.1 | NP_462417.1 | -
Maltodextrin phosphorylase (maltopentaose) | Maltopentaose + Phosphate ⇌ D-Glucose 1-phosphate + Maltotetraose | cytosol | 2.4.1.1 | NP_462417.1 | -
Maltodextrin phosphorylase (maltoheptaose) | Maltoheptaose + Phosphate ⇌ D-Glucose 1-phosphate + Maltohexaose | cytosol | 2.4.1.1 | NP_462417.1 | -
Phosphoglucomutase | D-Glucose 1-phosphate ⇌ D-Glucose 6-phosphate | cytosol | 5.4.2.5 | NP_459683.1 or NP_461028.1 or NP_461746.1 or NP_462751.1 | -
Fructoselysine phosphate deglycase | Fructoselysine Phosphate + H2O ⇌ D-Glucose 6-phosphate + L-Lysine | cytosol | - | NP_462502.1 | -
Alpha,alpha-trehalose-phosphate synthase (UDP-forming) | D-Glucose 6-phosphate + UDPglucose → H+ + Alpha,alpha'-Trehalose 6-phosphate + UDP | cytosol | 2.4.1.15 | NP_460885.1 | -
Trehalose-6-phosphate hydrolase | H2O + Alpha,alpha'-Trehalose 6-phosphate → D-Glucose 6-phosphate + D-Glucose | cytosol | 3.2.1.93 | NP_463314.1 | -
Trehalose-phosphatase | H2O + Alpha,alpha'-Trehalose 6-phosphate → Phosphate + Trehalose | cytosol | 3.1.3.12 | NP_460885.1 or NP_460886.1 or NP_462156.1 | -
Alpha,alpha-trehalase | H2O + Trehalose → 2 D-Glucose | cytosol | 3.2.1.28 | NP_462504.1 | -
UDPglucose--hexose-1-phosphate uridylyltransferase | Alpha-D-Galactose 1-phosphate + UDPglucose ⇌ D-Glucose 1-phosphate + UDPgalactose | cytosol | 2.7.7.12 | NP_459754.1 | -
UDPglucose 4-epimerase | UDPglucose ⇌ UDPgalactose | cytosol | 5.1.3.2 | NP_459755.1 or NP_461034.1 or NP_461292.1 | -
Maltooligosyltrehalose synthase (maltohexaose) | Maltohexaose → Maltotetraosyltrehalose | cytosol | - | NP_460518.1 | -
Maltooligosyltrehalose trehalohydrolase (maltotetraosyltrehalose) | H2O + Maltotetraosyltrehalose → Maltotetraose + Trehalose | cytosol | - | NP_460519.1 | -
Amylomaltase (maltotetraose) | Maltose + Maltotetraose → D-Glucose + Maltopentaose | cytosol | 2.4.1.25 | NP_462416.1 | -
Maltodextrin glucosidase (maltopentaose) | H2O + Maltopentaose → D-Glucose + Maltotetraose | cytosol | 3.2.1.74 | NP_459046.1 or NP_459396.1 | -
Maltodextrin glucosidase (maltotetraose) | H2O + Maltotetraose → D-Glucose + Maltotriose | cytosol | - | NP_459046.1 or NP_459396.1 | -
Amylomaltase (maltotriose) | Maltose + Maltotriose → D-Glucose + Maltotetraose | cytosol | 2.4.1.25 | NP_462416.1 | -
Maltooligosyltrehalose synthase (maltotetraose) | Maltotetraose → Maltosyltrehalose | cytosol | - | NP_460518.1 | -
Maltooligosyltrehalose trehalohydrolase (maltosyltrehalose) | H2O + Maltosyltrehalose → Maltose + Trehalose | cytosol | - | NP_460519.1 | -
Maltodextrin glucosidase (maltotriose) | H2O + Maltotriose → D-Glucose + Maltose | cytosol | 3.2.1.20 | NP_459046.1 or NP_459396.1 | -
Maltooligosyltrehalose synthase (maltopentaose) | Maltopentaose → Maltotriosyltrehalose | cytosol | - | NP_460518.1 | -
Maltooligosyltrehalose trehalohydrolase (maltotriosyltrehalose) | H2O + Maltotriosyltrehalose → Maltotriose + Trehalose | cytosol | - | NP_460519.1 | -
Maltooligosyltrehalose synthase (maltoheptaose) | Maltoheptaose → Maltopentaosyltrehalose | cytosol | - | NP_460518.1 | -
Maltooligosyltrehalose trehalohydrolase (maltopentaosyltrehalose) | H2O + Maltopentaosyltrehalose → Maltopentaose + Trehalose | cytosol | - | NP_460519.1 | -
Alpha-amylase (periplasm) | 1,4-alpha-D-glucan → Maltohexaose | periplasm | - | NP_462564.1 | -
Arbutin 6-phosphate glucohydrolase | Arbutin 6-phosphate + H2O → D-Glucose 6-phosphate + Hydroquinone | cytosol | 3.2.1.86 | NP_461967.1 | -
N-acetylmuramate 6-phosphate hydrolase | N-acetylmuramate 6-phosphate + H2O → N-Acetyl-D-glucosamine 6-phosphate + D-Lactate | cytosol | 4.2.1.126 | NP_461506.1 | -
N-acetylglucosamine-6-phosphate deacetylase | N-Acetyl-D-glucosamine 6-phosphate + H2O → Acetate + D-Glucosamine 6-phosphate | cytosol | 3.5.1.25 | NP_459668.1 | -
Glucosamine-6-phosphate deaminase | D-Glucosamine 6-phosphate + H2O → D-Fructose 6-phosphate + Ammonium | cytosol | 3.5.99.6 | NP_459669.1 | -
N-acetylmannosamine 6-phosphate epimerase | N-Acetyl-D-mannosamine 6-phosphate ⇌ N-Acetyl-D-glucosamine 6-phosphate | cytosol | 5.1.3.9 | NP_462247.1 | -
N-Acetylneuraminate lyase | N-Acetylneuraminate → N-Acetyl-D-mannosamine + Pyruvate | cytosol | 4.1.3.3 | NP_462249.1 | -
N-acetyl-D-mannosamine kinase | N-Acetyl-D-mannosamine + ATP → N-Acetyl-D-mannosamine 6-phosphate + ADP + H+ | cytosol | 2.7.1.60 | NP_462246.1 | -
Adenosine hydrolase | Adenosine + H2O → Adenine + D-Ribose | cytosol | 3.2.2.8 | NP_459056.1 | -
Ribokinase | ATP + D-Ribose → ADP + H+ + Alpha-D-Ribose 5-phosphate | cytosol | 2.7.1.15 | NP_460347.1 or NP_462448.3 or NP_462784.1 or NP_462904.3 | -
Phosphopentomutase | Alpha-D-Ribose 1-phosphate ⇌ Alpha-D-Ribose 5-phosphate | cytosol | 5.4.2, 5.4.2.2, 5.4.2.7 | NP_463425.1 | -
Ribose 5-phosphate phosphatase | H2O + Alpha-D-Ribose 5-phosphate → Phosphate + D-Ribose | cytosol | - | NP_459819.1 | -
Alcohol dehydrogenase (glycerol) | D-Glyceraldehyde + H+ + NADH ⇌ Glycerol + NAD+ | cytosol | 1.1.1.72 | NP_460586.1 or NP_462925.1 | -
Glycerol dehydrogenase | Glycerol + NAD+ → Dihydroxyacetone + H+ + NADH | cytosol | 1.1.1.6 | NP_459594.1 or NP_462431.1 or NP_462989.1 | -
Glycerol kinase | ATP + Glycerol → ADP + Glycerol 3-phosphate + H+ | cytosol | 2.7.1.30 | NP_462967.1 | -
Glycerol-3-phosphatase | Glycerol 3-phosphate + H2O → Glycerol + Phosphate | cytosol | 3.1.3.21 | NP_459819.1 or NP_461276.3 | -
Alcohol dehydrogenase (butanol) | NAD+ + Butanol ⇌ Butanal + H+ + NADH | cytosol | 1.1.1, 1.1.1.- | NP_462925.1 | -
Aldehyde dehydrogenase (phenylacetaldehyde, NAD) | H2O + NAD+ + Phenylacetaldehyde ⇌ 2 H+ + NADH + Phenylacetic acid | cytosol | 1.2.1.5 | NP_462044.1 | -
Phenylacetate-CoA ligase | ATP + CoA + Phenylacetic acid → AMP + Phenylacetyl-CoA + Diphosphate | cytosol | 6.2.1.30 | - | -
Allantoate amidohydrolase | Allantoate + 2 H+ + 2 H2O → CO2 + 2 Ammonium + (-)-Ureidoglycolate | cytosol | 3.5.3.9 | NP_459522.1 | -
L-fucose isomerase | D Arabinose ⇌ D-Ribulose | cytosol | 5.3.1.3 | NP_461830.1 or NP_461895.1 | -
L-arabinose isomerase | L-Arabinose ⇌ L-Ribulose | cytosol | 5.3.1.4 | NP_459107.1 | -
L-ribulokinase (L-ribulose) | ATP + L-Ribulose → ADP + H+ + L-Ribulose 5-phosphate | cytosol | 2.7.1.16 | NP_459108.1 | -
L-ribulose-phosphate 4-epimerase | L-Ribulose 5-phosphate ⇌ D-Xylulose 5-phosphate | cytosol | 5.1.3.4 | NP_459106.1 or NP_462577.1 or NP_463249.1 | -
Arginine deiminase | L-Arginine + H2O → L-Citrulline + Ammonium | cytosol | 3.5.3.6 | NP_463327.1 | -
L-ascorbate 6-phosphate lactonase | L-ascorbate-6-phosphate + H2O → 3-keto-L-gulonate-6-phosphate + H+ | cytosol | 3.1.1.- | NP_463243.1 | -
3-keto-L-gulonate 6-phosphate decarboxylase | 3-keto-L-gulonate-6-phosphate + H+ → CO2 + L-Xylulose 5-phosphate | cytosol | 4.1.1.85 | NP_462575.1 or NP_463247.1 | -
L-xylulose 5-phosphate 3-epimerase | L-Xylulose 5-phosphate → L-Ribulose 5-phosphate | cytosol | 5.1.3.22 | NP_463248.1 or NP_463249.1 | -
3,5-cyclic-nucleotide phosphodiesterase | H2O + Cyclic diguanosine monophosphate → H+ + 5-Phosphoguanylyl(3->5)guanosine | cytosol | - | NP_461076.1 or NP_461497.1 or NP_462298.1 or NP_462516.3 or NP_462885.1 | -
Cytidine hydrolase | Cytidine + H2O → Cytosine + D-Ribose | cytosol | 3.2.2.8 | NP_459056.1 or NP_459653.1 | -
2,3-diaminopropionate amonnia lyase | 2,3-diaminopropionate + H2O → 2 Ammonium + Pyruvate | cytosol | 4.3.1.15 | NP_459977.1 | -
Diacetylchitobiose-6-phosphate hydrolase | Diacetylchitobiose-6-phosphate + H2O → N-Acetyl-D-glucosamine + N-Acetyl-D-glucosamine 6-phosphate | cytosol | - | NP_460282.1 | -
Deoxyribokinase | ATP + Deoxyribose → 2-Deoxy-D-ribose 5-phosphate + ADP + H+ | cytosol | 2.7.1.15 | NP_462448.3 or NP_462692.1 | -
Deoxyribose-phosphate aldolase | 2-Deoxy-D-ribose 5-phosphate → Acetaldehyde + Glyceraldehyde 3-phosphate | cytosol | 4.1.2.4 | NP_463423.1 | -
Phosphopentomutase 2 (deoxyribose) | 2-Deoxy-D-ribose 1-phosphate ⇌ 2-Deoxy-D-ribose 5-phosphate | cytosol | 5.4.2.7 | NP_463425.1 | -
D(-)-tartrate dehydratase | D-tartrate → H2O + Oxaloacetate | cytosol | 4.2.1.81 | NP_460429.2 or NP_461870.1 or NP_463165.1 | -
Fatty acid oxidation (Butanoyl-CoA ) | Butanoyl-CoA + FAD + H2O + NAD+ → Acetoacetyl-CoA + FADH2 + H+ + NADH | cytosol | - | NP_459307.1 and NP_462868.1 | -
L-fucose isomerase | L-Fucose ⇌ L-fuculose | cytosol | 5.3.1.3 | NP_461895.1 | -
L-fuculokinase | ATP + L-fuculose → ADP + L-Fuculose 1-phosphate + H+ | cytosol | 2.7.1.51 | NP_461896.1 | -
Beta-fructofuranosidase | H2O + Sucrose 6-phosphate → D-Fructose + D-Glucose 6-phosphate | cytosol | 3.2.1.26 | NP_460963.1 | -
Fructose-1-phosphate kinase | ATP + D-Fructose 1-phosphate → ADP + D-Fructose 1,6-bisphosphate + H+ | cytosol | 2.7.1.56 | NP_461150.1 or NP_462167.1 | -
Fructoselysine Kinase | ATP + Fructoselysine → ADP + Fructoselysine Phosphate + H+ | cytosol | - | NP_462501.1 | -
Glycerol-2-phosphate phosphatase | Glycerol 2-phosphate + H2O → Glycerol + Phosphate | cytosol | 3.1.3.19 | NP_461481.1 | -
Glycerol 2-phosphate phosphatase (periplasmic) | Glycerol 2-phosphate + H2O → Glycerol + Phosphate | periplasm | 3.1.3.19 | NP_463114.1 | -
Galactarate dehydratase | D-Galactarate → 5-Dehydro-4-deoxy-D-glucarate + H2O | cytosol | 4.2.1.42 | NP_462163.1 | -
5-dehydro-4-deoxyglucarate aldolase | 5-Dehydro-4-deoxy-D-glucarate → 2-Hydroxy-3-oxopropanoate + Pyruvate | cytosol | 4.1.2.20 | NP_462162.1 | -
Hydroxypyruvate isomerase | Hydroxypyruvate ⇌ 2-Hydroxy-3-oxopropanoate | cytosol | 5.3.1.22 | NP_459513.1 | -
Tartronate semialdehyde reductase | 2-Hydroxy-3-oxopropanoate + H+ + NADH ⇌ (R)-Glycerate + NAD+ | cytosol | 1.1.1.60 | NP_459514.1 or NP_461839.1 or NP_462161.1 | -
L-galactonate oxidoreductase | L-Galactonate + NAD+ → H+ + NADH + D-Tagaturonate | cytosol | 1.1.1. | NP_461998.1 | -
Glucuronate isomerase (D-galacturonate) | D-Galacturonate ⇌ D-Tagaturonate | cytosol | 5.3.1.12 | NP_462052.1 | -
Galactonate dehydratase | D-Galactonate → 2-Dehydro-3-deoxy-D-galactonate + H2O | cytosol | 4.2.1.6 | NP_462728.1 | -
2-dehydro-3-deoxygalactonokinase | 2-Dehydro-3-deoxy-D-galactonate + ATP → 2-Dehydro-3-deoxy-D-galactonate 6-phosphate + ADP + H+ | cytosol | 2.7.1.58 | NP_462729.1 | -
Aldose-1-epimerase | Beta D-Galactose → D-Galactose | periplasm | 5.1.3.3 | NP_459738.1 or NP_459752.1 | -
A-galactosidase (melibiose) | H2O + Melibiose → D-Galactose + D-Glucose | cytosol | 3.2.1.22 | NP_459046.1 or NP_459396.1 or NP_463163.1 | -
Galactokinase | ATP + D-Galactose ⇌ ADP + Alpha-D-Galactose 1-phosphate + H+ | cytosol | 2.7.1.6 | NP_459753.1 or NP_461046.1 | -
Glucarate dehydratase | D-Glucarate → 5-Dehydro-4-deoxy-D-glucarate + H2O | cytosol | 4.2.1.40 | NP_461881.1 or NP_461882.1 | -
Galactitol-1-phosphate dehydrogenase | Galactitol 1-phosphate + NAD+ ⇌ H+ + NADH + D-Tagatose 6-phosphate | cytosol | 1.1.1.251, 1.1.1. | NP_460466.1 or NP_462174.1 | -
Phosphofructokinase | ATP + D-Tagatose 6-phosphate → ADP + H+ + D-Tagatose 1,6-biphosphate | cytosol | 2.7.1.56 | NP_460292.1 or NP_461150.1 or NP_462943.1 | -
Glucuronate isomerase (D-glucuronate) | D-Glucuronate ⇌ D-Fructuronate | cytosol | 5.3.1.12 | NP_462052.1 | -
Mannonate oxidoreductase | D-Mannonate + NAD+ ⇌ D-Fructuronate + H+ + NADH | cytosol | 1.1.1.57 | NP_460468.1 or NP_462051.1 | -
3-hydroxyadipyl-CoA dehydrogenase (NAD+) | (3S)-3-Hydroxyadipyl-CoA + NAD+ ⇌ H+ + NADH + 3-Oxoadipyl-CoA | cytosol | 1.1.1.35 | - | -
Hydroxypyruvate reductase (NADH) | H+ + Hydroxypyruvate + NADH → (R)-Glycerate + NAD+ | cytosol | 1.1.1.81 | NP_460106.1 or NP_462547.1 | -
Hydroxypyruvate reductase (NADPH) | H+ + Hydroxypyruvate + NADPH → (R)-Glycerate + NADP+ | cytosol | 1.1.1.81 | NP_460106.1 or NP_462547.1 | -
L-idonate 5-dehydrogenase | 5-Dehydro-D-gluconate + H+ + NADH ⇌ L-Idonate + NAD+ | cytosol | 1.1.1.366 | NP_463344.1 | -
L-indonate 5-dehydrogenase (NADP) | 5-Dehydro-D-gluconate + H+ + NADPH → L-Idonate + NADP+ | cytosol | 1.1.1.264 | NP_463344.1 | -
Ketoinositol reductase | Myo-Inositol + NADP+ ⇌ H+ + NADPH + 2-Inosose | cytosol | - | NP_463286.1 or NP_463294.1 | -
B-galactosidase | H2O + Lactose → D-Galactose + D-Glucose | cytosol | 3.2.1.23 | NP_461111.1 | -
B-galactosidase | H2O + Lactose → D-Galactose + D-Glucose | periplasm | 3.2.1.23 | NP_461111.1 | -
Lyxose isomerase | L-Lyxose → L-Xylulose | cytosol | 5.3.1.- | NP_462927.1 | -
L-xylulokinase | ATP + L-Xylulose → ADP + H+ + L-Xylulose 5-phosphate | cytosol | 2.7.1.53 | NP_459108.1 or NP_462574.1 | -
Malate decarboxylating oxidoreductase (decarboxylating) | D-Malate + NAD+ → CO2 + NADH + Pyruvate | cytosol | 1.1.1.83 | - | -
2-O-alpha-mannosyl-6-phosphate-D-glycerate hydrolase | H2O + 2(alpha-D-Mannosyl-6-phosphate)-D-glycerate → (R)-Glycerate + D-Mannose 6-phosphate | cytosol | 3.2.1.170 | - | -
Mannose 6-phosphate phosphatase | H2O + D-Mannose 6-phosphate → D-Mannose + Phosphate | cytosol | - | NP_459819.1 | -
Hexokinase (D-mannose:ATP) | ATP + D-Mannose → ADP + H+ + D-Mannose 6-phosphate | cytosol | 2.7.1.7 | - | -
Phosphomannomutase | D-Mannose 1-phosphate ⇌ D-Mannose 6-phosphate | cytosol | 5.4.2.8 | NP_461049.1 | -
D-mannonate hydrolyase | D-Mannonate → 2-Dehydro-3-deoxy-D-gluconate + H2O | cytosol | 4.2.1.8 | NP_462050.1 | -
2-dehydro-3-deoxygluconokinase | 2-Dehydro-3-deoxy-D-gluconate + ATP → 2-Dehydro-3-deoxy-D-gluconate 6-phosphate + ADP + H+ | cytosol | 2.7.1.45 | NP_462513.1 | -
2-Oxobutanoate formate lyase | 2-Oxobutanoate + CoA → Formate + Propanoyl-CoA | cytosol | 2.3.1.54 | NP_462155.1 or (NP_459945.3 and NP_459948.1) or (NP_459945.3 and NP_462155.1) or (NP_459945.3 and NP_459948.1 and NP_461581.1) or (NP_459945.3 and NP_461581.1 and NP_462155.1) | -
Phosphoglycolate phosphatase | 2-Phosphoglycolate + H2O → Glycolate + Phosphate | cytosol | 3.1.3.18 | NP_460288.1 or NP_462385.1 | -
Ribose 5-phosphate phosphatase | H2O + Alpha-D-Ribose 5-phosphate → Phosphate + D-Ribose | periplasm | - | NP_463114.1 | -
L-rhamnose isomerase | L-Rhamnose ⇌ L-Rhamnulose | cytosol | 5.3.1.14 | NP_462927.1 | -
Rhamnulokinase | ATP + L-Rhamnulose → ADP + H+ + L-Rhamnulose 1-phosphate | cytosol | 2.7.1.5 | NP_462928.1 | -
Sucrose hydrolyzing enzyme | H2O + Sucrose → D-Fructose + D-Glucose | cytosol | 3.2.1.48 | NP_460963.1 | -
D Tagatose 1 phosphate kinase | ATP + D-Tagatose-1-phosphate → ADP + H+ + D-Tagatose 1,6-biphosphate | cytosol | - | NP_460292.1 | -
L(+)-tartrate dehydratase | L-tartrate → H2O + Oxaloacetate | cytosol | 4.2.1.32 | NP_462264.1 and NP_462265.1 | -
Taurine dioxygenase | 2-Oxoglutarate + O2 + Taurine → Aminoacetaldehyde + CO2 + H+ + Sulfite + Succinate | cytosol | 1.14.11.17 | - | -
Alpha,alpha-trehalase (periplasm) | H2O + Trehalose → 2 D-Glucose | periplasm | 3.2.1.28 | NP_460752.1 | -
UDP-N-acetyl-D-galactosamine pyrophosphohydrolase (periplasm) | H2O + UDP-N-acetyl-D-galactosamine → N-Acetyl-D-galactosamine 1-phosphate + 2 H+ + UMP | periplasm | 3.6.1.45 | NP_459489.1 | -
N-acetyl-D-galactosamine 1-phosphatase (periplasm) | N-Acetyl-D-galactosamine 1-phosphate + H2O → N-Acetyl-D-galactosamine + Phosphate | periplasm | 3.1.3.10 | - | -
UDP-N-acetyl-D-glucosamine pyrophosphohydrolase (periplasm) | H2O + UDP-N-acetyl-D-glucosamine → N-Acetyl-D-glucosamine 1-phosphate + 2 H+ + UMP | periplasm | 3.6.1.45 | NP_459489.1 | -
UDPgalactose pyrophosphohydrolase | H2O + UDPgalactose → Alpha-D-Galactose 1-phosphate + 2 H+ + UMP | periplasm | 3.6.1.45 | NP_459489.1 | -
D-galactose 1-phosphatase | Alpha-D-Galactose 1-phosphate + H2O → D-Galactose + Phosphate | periplasm | 3.1.3.94 | NP_460090.1 | -
UDPglucose pyrophosphohydrolase | H2O + UDPglucose → D-Glucose 1-phosphate + 2 H+ + UMP | periplasm | 3.6.1.9 | NP_459489.1 | -
UDP-D-glucuronate pyrophosphohydrolase (periplasm) | H2O + UDP-D-glucuronate → D-Glucuronate 1-phosphate + 2 H+ + UMP | periplasm | - | NP_459489.1 | -
Uridine hydrolase | H2O + Uridine → D-Ribose + Uracil | cytosol | 3.2.2.3 | NP_459056.1 or NP_459653.1 | -
Xylose isomerase | D-Xylose ⇌ D-Xylulose | cytosol | 5.3.1.5 | NP_462561.1 | -
Xylulokinase | ATP + D-Xylulose → ADP + H+ + D-Xylulose 5-phosphate | cytosol | 2.7.1.17 | NP_459108.1 or NP_462560.1 or NP_462680.1 or NP_462953.1 | -

Genes: NP_460982.1, NP_462547.1, NP_460078.1, NP_461087.1, NP_460506.1, NP_463343.1, NP_461759.3, NP_462225.1, NP_460916.1, NP_462564.1, NP_461967.1, NP_459366.1, NP_463140.1, NP_461506.1, NP_462249.1, NP_459056.1, NP_459668.1, NP_460586.1, NP_462925.1, NP_462044.1, NP_462580.1, NP_459522.1, NP_462416.1, NP_462247.1, NP_462246.1, NP_461830.1, NP_461895.1, NP_459107.1, NP_463327.1, NP_463243.1, NP_461076.1, NP_461497.1, NP_462298.1, NP_462516.3, NP_462885.1, NP_459653.1, NP_459977.1, NP_460282.1, NP_462729.1, NP_462513.1, NP_460079.1, NP_459368.1, NP_461088.1, NP_461231.1, NP_462448.3, NP_462692.1, NP_463423.1, NP_460429.2, NP_461870.1, NP_463165.1, NP_459819.1, NP_459307.1, NP_462868.1, NP_461896.1, NP_461837.1, NP_461894.1, NP_460963.1, NP_461150.1, NP_462167.1, NP_462502.1, NP_462501.1, NP_461481.1, NP_463114.1, NP_462600.1, NP_461276.3, NP_459669.1, NP_460090.1, NP_462163.1, NP_461998.1, NP_462728.1, NP_459753.1, NP_461046.1, NP_459738.1, NP_459752.1, NP_459046.1, NP_459396.1, NP_463163.1, NP_462162.1, NP_461881.1, NP_461882.1, NP_460466.1, NP_462174.1, NP_459594.1, NP_462431.1, NP_462989.1, NP_462967.1, NP_462443.1, NP_463345.1, NP_462052.1, NP_459388.1, NP_462164.1, NP_462947.1, NP_459327.1, NP_459513.1, NP_460106.1, NP_463344.1, NP_463286.1, NP_463294.1, NP_462575.1, NP_463247.1, NP_461111.1, NP_460708.1, NP_461893.1, NP_462927.1, NP_462586.1, NP_460428.1, NP_460468.1, NP_462051.1, NP_459365.1, NP_459363.1, NP_459364.1, NP_459163.1, NP_460671.1, NP_462417.1, NP_462248.1, NP_462050.1, NP_460519.1, NP_460518.1, NP_462155.1, NP_459945.3, NP_459948.1, NP_461581.1, NP_460292.1, NP_462943.1, NP_460288.1, NP_462385.1, NP_459683.1, NP_461028.1, NP_461746.1, NP_462751.1, NP_461049.1, NP_461002.1, NP_462156.1, NP_462033.1, NP_460985.1, NP_460986.1, NP_460987.1, NP_463425.1, NP_461280.1, NP_460347.1, NP_462784.1, NP_462904.3, NP_459108.1, NP_459106.1, NP_462577.1, NP_463249.1, NP_462928.1, NP_462926.1, NP_461756.1, NP_462264.1, NP_462265.1, NP_462902.1, NP_462166.1, NP_462170.1, NP_463314.1, NP_460885.1, NP_460886.1, NP_462504.1, NP_460752.1, NP_459514.1, NP_461839.1, NP_462161.1, NP_459489.1, NP_459755.1, NP_461034.1, NP_461292.1, NP_459754.1, NP_463248.1, NP_462561.1, NP_462560.1, NP_462680.1, NP_462953.1, NP_462574.1